A KEGG organism pathway
Organism: Allocoprococcus comes (Prokaryotes > Bacteria > Clostridia > Allocoprococcus)
Derived from the reference map by orthology, which does not show that the pathway is active here.

[Reactions]
* 2-Carboxy-2,5-dihydro-5-oxofuran-2-acetate => 2-Oxo-2,3-dihydrofuran-5-acetate. 2-Carboxy-2,5-dihydro-5-oxofuran-2-acetate <=> 2-Oxo-2,3-dihydrofuran-5-acetate + CO2 (R03470, EC 4.1.1.44). Catalysed by 4-carboxymuconolactone decarboxylase: I6K69_12165, I6K69_12315.

This pathway is Degradation of aromatic compounds - Allocoprococcus comes.
KEGG pathway ccom01220
Class: Pathway map
